AGORA2 Bacteroides intestinalis KLE1704: Glycerophospholipid metabolism
Organism: Bacteroides intestinalis KLE1704
126 reactions and 23 genes.

1. 1-tetradecanoyl-sn-glycerol 3-phosphate O-acyltransferase (n-C12:0), EC 2.3.1.51
   1-acyl-sn-glycerol 3-phosphate(2-) + Dodecanoyl-ACP (n-C12:0ACP) => acyl carrier protein + 1,2-didodecanoyl-sn-glycerol 3-phosphate  (cytosol)
   Genes: Bacteroides_intestinalis_KLE1704__.RAST.CDS.866

2. 2-methylbutanoyl-CoA[acyl-carrier-protein] transferase, EC 2.3.1.180
   2-methylbutanoyl-CoA(4-) + acyl carrier protein <=> 2-methylbutanoyl-ACP,2-methylbutyryl-ACP + CoA  (cytosol)
   Genes: Bacteroides_intestinalis_KLE1704__.RAST.CDS.5361

3. 14-methyl-hexa-decanoyl-ACP[acyl-carrier-protein] transferase, EC 2.3.1.180
   14-methyl-hexa-decanoyl-ACP + CoA <=> acyl carrier protein + fa12coa,Anteiso-C17:0 CoA Anteisoheptadecanoyl-CoA  (cytosol)
   Genes: Bacteroides_intestinalis_KLE1704__.RAST.CDS.5361

4. 12-methyl-tetra-decanoyl-ACP[acyl-carrier-protein] transferase, EC 2.3.1.180
   12-methyl-tetra-decanoyl-ACP + CoA <=> acyl carrier protein + fa4coa,Anteiso-C15:0 CoA Anteisopentadecanoyl-CoA  (cytosol)
   Genes: Bacteroides_intestinalis_KLE1704__.RAST.CDS.5361

5. 2-methylpropionyl-CoA[acyl-carrier-protein] transferase, EC 2.3.1.180
   acyl carrier protein + isobutyryl-CoA(4-) <=> 2-methylpropionyl-ACP,isobutyryl-ACP + CoA  (cytosol)
   Genes: Bacteroides_intestinalis_KLE1704__.RAST.CDS.5361

6. 14-methyl-pentadecanoyl-ACP[acyl-carrier-protein] transferase, EC 2.3.1.180
   14-methyl-pentadecanoyl-ACP + CoA <=> acyl carrier protein + fa6coa,Iso-C16:0 CoA Isohexadecanoyl-CoA  (cytosol)
   Genes: Bacteroides_intestinalis_KLE1704__.RAST.CDS.5361

7. 15-methyl-hexa-decanoyl-ACP[acyl-carrier-protein] transferase, EC 2.3.1.180
   15-methyl-hexa-decanoyl-ACP + CoA <=> acyl carrier protein + fa11coa, Iso-C17:0 CoA Isoheptadecanoyl-CoA  (cytosol)
   Genes: Bacteroides_intestinalis_KLE1704__.RAST.CDS.5361

8. 13-methyl-tetra-decanoyl-ACP[acyl-carrier-protein] transferase, EC 2.3.1.180
   13-methyl-tetra-decanoyl-ACP + CoA <=> acyl carrier protein + fa3coa,Iso-C15:0 CoA Isopentadecanoyl-CoA  (cytosol)
   Genes: Bacteroides_intestinalis_KLE1704__.RAST.CDS.5361

9. 12-methyl-tridecanoyl-ACP[acyl-carrier-protein] transferase, EC 2.3.1.180
   12-methyl-tridecanoyl-ACP + CoA <=> acyl carrier protein + fa1coa,Iso-C14:0 CoA Isotetradecanoyl-CoA  (cytosol)
   Genes: Bacteroides_intestinalis_KLE1704__.RAST.CDS.5361

10. 3-methylbutanoyl-CoA[acyl-carrier-protein] transferase, EC 2.3.1.180
   acyl carrier protein + Isovaleryl-CoA <=> 3-methylbutanoyl-ACP,isovaleryl-ACP + CoA  (cytosol)
   Genes: Bacteroides_intestinalis_KLE1704__.RAST.CDS.5361

11. hexadecanoyl-ACP[acyl-carrier-protein] transferase, EC 2.3.1.180
   CoA + Palmitoyl-ACP (n-C16:0ACP) <=> acyl carrier protein + Palmitoyl-CoA (n-C16:0CoA)  (cytosol)
   Genes: Bacteroides_intestinalis_KLE1704__.RAST.CDS.5361

12. stearyl-ACP[acyl-carrier-protein] transferase, EC 2.3.1.180
   CoA + Octadecanoyl-ACP (n-C18:0ACP) <=> acyl carrier protein + Stearoyl-CoA (n-C18:0CoA)  (cytosol)
   Genes: Bacteroides_intestinalis_KLE1704__.RAST.CDS.5361

13. tetradecanoyl-ACP[acyl-carrier-protein] transferase, EC 2.3.1.180
   CoA + Myristoyl-ACP (n-C14:0ACP) <=> acyl carrier protein + Tetradecanoyl-CoA (n-C14:0CoA)  (cytosol)
   Genes: Bacteroides_intestinalis_KLE1704__.RAST.CDS.5361

14. myristoyl-1-acylglycerol-3-phosphate O-acyltransferase, EC 2.3.1.51
   1-tetradecanoyl-sn-glycerol 3-phosphate + Tetradecanoyl-CoA (n-C14:0CoA) => CoA + 1,2-ditetradecanoyl-sn-glycerol 3-phosphate  (cytosol)
   Genes: Bacteroides_intestinalis_KLE1704__.RAST.CDS.866

15. CDP-diacylglycerol synthetase (n-C14:0), EC 2.7.7.41
   CTP + H+ + 1,2-ditetradecanoyl-sn-glycerol 3-phosphate => CDP-1,2-ditetradecanoylglycerol + Diphosphate  (cytosol)
   Genes: Bacteroides_intestinalis_KLE1704__.RAST.CDS.2564

16. Phosphatidylglycerol synthase (n-C14:0), EC 2.7.8.5
   CDP-1,2-ditetradecanoylglycerol + Glycerol 3-phosphate => CMP + H+ + Phosphatidylglycerophosphate (ditetradecanoyl, n-C14:0)  (cytosol)
   Genes: Bacteroides_intestinalis_KLE1704__.RAST.CDS.894

17. phosphatidylglycerol phosphate phosphatase (n-C14:0), EC 3.1.3.27
   H2O + Phosphatidylglycerophosphate (ditetradecanoyl, n-C14:0) => Phosphatidylglycerol (ditetradecanoyl, n-C14:0) + phosphate  (cytosol)
   Genes: Bacteroides_intestinalis_KLE1704__.RAST.CDS.896

18. myristoyl-cardiolipin synthase, EC 2.7.8.-
   2 Phosphatidylglycerol (ditetradecanoyl, n-C14:0) <=> cardiolipin (tetratetradecanoyl, n-C14:0) + Glycerol  (cytosol)
   Genes: Bacteroides_intestinalis_KLE1704__.RAST.CDS.5150 or Bacteroides_intestinalis_KLE1704__.RAST.CDS.2613

19. palmitoyl-cardiolipin synthase, EC 2.7.8.-
   2 Phosphatidylglycerol (dihexadecanoyl, n-C16:0) <=> cardiolipin (tetrahexadecanoyl, n-C16:0) + Glycerol  (cytosol)
   Genes: Bacteroides_intestinalis_KLE1704__.RAST.CDS.5150 or Bacteroides_intestinalis_KLE1704__.RAST.CDS.2613

20. stearoyl-cardiolipin synthase, EC 2.7.8.-
   2 Phosphatidylglycerol (dioctadecanoyl, n-C18:0) <=> cardiolipin (tetraoctadecanoyl, n-C18:0) + Glycerol  (cytosol)
   Genes: Bacteroides_intestinalis_KLE1704__.RAST.CDS.2613 or Bacteroides_intestinalis_KLE1704__.RAST.CDS.5150

21. anteisopentadecanoyl-cardiolipin synthase, EC 2.7.8.-
   2 Phosphatidylglycerol (12-methyl-tetradecanoyl, anteiso-C15) <=> cardiolipin (12-methyl-tetradecanoyl, anteiso-C15) + Glycerol  (cytosol)
   Genes: Bacteroides_intestinalis_KLE1704__.RAST.CDS.5150 or Bacteroides_intestinalis_KLE1704__.RAST.CDS.2613

22. anteisoheptadecanoyl-cardiolipin synthase, EC 2.7.8.-
   2 Phosphatidylglycerol (14-methyl-hexadecanoyl, anteiso-C17) <=> cardiolipin (14-methyl-hexadecanoyl, anteiso-C17) + Glycerol  (cytosol)
   Genes: Bacteroides_intestinalis_KLE1704__.RAST.CDS.2613 or Bacteroides_intestinalis_KLE1704__.RAST.CDS.5150

23. isotetradecanoyl-cardiolipin synthase, EC 2.7.8.-
   2 Phosphatidylglycerol (12-methyltridecanoyl, iso-C14) <=> cardiolipin (12-methyl-tridecanoyl, iso-C14) + Glycerol  (cytosol)
   Genes: Bacteroides_intestinalis_KLE1704__.RAST.CDS.5150 or Bacteroides_intestinalis_KLE1704__.RAST.CDS.2613

24. isopentadecanoyl-cardiolipin synthase, EC 2.7.8.-
   2 Phosphatidylglycerol (13-methyltetradecanoyl, iso-C15) <=> cardiolipin (13-methyl-tetradecanoyl, iso-C15) + Glycerol  (cytosol)
   Genes: Bacteroides_intestinalis_KLE1704__.RAST.CDS.2613 or Bacteroides_intestinalis_KLE1704__.RAST.CDS.5150

25. isohexadecanoyl-cardiolipin synthase, EC 2.7.8.-
   2 Phosphatidylglycerol (14-methylpentadecanoyl, iso-C16) <=> cardiolipin (14-methyl-pentadecanoyl, iso-C16) + Glycerol  (cytosol)
   Genes: Bacteroides_intestinalis_KLE1704__.RAST.CDS.5150 or Bacteroides_intestinalis_KLE1704__.RAST.CDS.2613

26. isoheptadecanoyl-cardiolipin synthase, EC 2.7.8.-
   2 Phosphatidylglycerol (15-methyl-hexadecanoyl, iso-C17) <=> cardiolipin (15-methyl-hexadecanoyl, iso-C17) + Glycerol  (cytosol)
   Genes: Bacteroides_intestinalis_KLE1704__.RAST.CDS.5150 or Bacteroides_intestinalis_KLE1704__.RAST.CDS.2613

27. Glycerol Kinase, EC 2.7.1.30
   ATP + Glycerol => ADP + Glycerol 3-phosphate + H+  (cytosol)

28. anteisoheptadecanoyl-glycerol-3-phosphate O-acyltransferase, EC 2.3.1.15
   fa12coa,Anteiso-C17:0 CoA Anteisoheptadecanoyl-CoA + Glycerol 3-phosphate => 1-anteisoheptadecanoyl-sn-glycerol 3-phosphate (14-methyl-hexadecanoyl, anteiso-C17) + CoA  (cytosol)

29. anteisoheptadecanoyl-1-acylglycerol-3-phosphate O-acyltransferase, EC 2.3.1.51
   1-anteisoheptadecanoyl-sn-glycerol 3-phosphate (14-methyl-hexadecanoyl, anteiso-C17) + fa12coa,Anteiso-C17:0 CoA Anteisoheptadecanoyl-CoA => CoA + 1,2-dianteisoheptadecanoyl-sn-glycerol 3-phosphate (14-methyl-hexadecanoyl, anteiso-C17)  (cytosol)
   Genes: Bacteroides_intestinalis_KLE1704__.RAST.CDS.866

30. anteisoheptadecanoyl-phosphatidate cytidylyltransferase, EC 2.7.7.41
   CTP + H+ + 1,2-dianteisoheptadecanoyl-sn-glycerol 3-phosphate (14-methyl-hexadecanoyl, anteiso-C17) => CDP-1,2-dianteisoheptadecanoylglycerol (14-methyl-hexadecanoyl, anteiso-C17) + Diphosphate  (cytosol)
   Genes: Bacteroides_intestinalis_KLE1704__.RAST.CDS.2564

31. anteisoheptadecanoyl-CDPdiacylglycerolsn-glycerol-3-phosphate 3-phosphatidyltransferase, EC 2.7.8.5
   CDP-1,2-dianteisoheptadecanoylglycerol (14-methyl-hexadecanoyl, anteiso-C17) + Glycerol 3-phosphate => CMP + H+ + Phosphatidylglycerophosphate (14-methyl-hexadecanoyl, anteiso-C17)  (cytosol)
   Genes: Bacteroides_intestinalis_KLE1704__.RAST.CDS.894

32. anteisoheptadecanoyl-Phosphatidylglycerophosphate phosphohydrolase, EC 3.1.3.27
   H2O + Phosphatidylglycerophosphate (14-methyl-hexadecanoyl, anteiso-C17) => Phosphatidylglycerol (14-methyl-hexadecanoyl, anteiso-C17) + phosphate  (cytosol)
   Genes: Bacteroides_intestinalis_KLE1704__.RAST.CDS.896

33. anteisoheptadecanoyl-CDPdiacylglycerol-serine O-phosphatidyltransferase, EC 2.7.8.8
   CDP-1,2-dianteisoheptadecanoylglycerol (14-methyl-hexadecanoyl, anteiso-C17) + L-serine => CMP + H+ + Phosphatidylserine (14-methyl-hexadecanoyl, anteiso-C17)  (cytosol)
   Genes: Bacteroides_intestinalis_KLE1704__.RAST.CDS.1244

34. anteisoheptadecanoyl-phosphatidylserine decarboxylase, EC 4.1.1.65
   H+ + Phosphatidylserine (14-methyl-hexadecanoyl, anteiso-C17) => CO2 + Phosphatidylethanolamine (14-methyl-hexadecanoyl, anteiso-C17)  (cytosol)
   Genes: Bacteroides_intestinalis_KLE1704__.RAST.CDS.1243

35. isoheptadecanoyl-glycerol-3-phosphate O-acyltransferase, EC 2.3.1.15
   Glycerol 3-phosphate + fa11coa, Iso-C17:0 CoA Isoheptadecanoyl-CoA => 1-isoheptadecanoyl-sn-glycerol 3-phosphate (15-methyl-hexadecanoyl, iso-C17) + CoA  (cytosol)

36. isoheptadecanoyl-1-acylglycerol-3-phosphate O-acyltransferase, EC 2.3.1.51
   1-isoheptadecanoyl-sn-glycerol 3-phosphate (15-methyl-hexadecanoyl, iso-C17) + fa11coa, Iso-C17:0 CoA Isoheptadecanoyl-CoA => CoA + 1,2-diisoheptadecanoyl-sn-glycerol 3-phosphate (15-methyl-hexadecanoyl, iso-C17)  (cytosol)
   Genes: Bacteroides_intestinalis_KLE1704__.RAST.CDS.866

37. isoheptadecanoyl-phosphatidate cytidylyltransferase, EC 2.7.7.41
   CTP + H+ + 1,2-diisoheptadecanoyl-sn-glycerol 3-phosphate (15-methyl-hexadecanoyl, iso-C17) => CDP-1,2-diisoheptadecanoylglycerol (15-methyl-hexadecanoyl, iso-C17) + Diphosphate  (cytosol)
   Genes: Bacteroides_intestinalis_KLE1704__.RAST.CDS.2564

38. isoheptadecanoyl-CDPdiacylglycerolsn-glycerol-3-phosphate 3-phosphatidyltransferase, EC 2.7.8.5
   CDP-1,2-diisoheptadecanoylglycerol (15-methyl-hexadecanoyl, iso-C17) + Glycerol 3-phosphate => CMP + H+ + Phosphatidylglycerophosphate (15-methyl-hexadecanoyl, iso-C17)  (cytosol)
   Genes: Bacteroides_intestinalis_KLE1704__.RAST.CDS.894

39. isoheptadecanoyl-Phosphatidylglycerophosphate phosphohydrolase, EC 3.1.3.27
   H2O + Phosphatidylglycerophosphate (15-methyl-hexadecanoyl, iso-C17) => Phosphatidylglycerol (15-methyl-hexadecanoyl, iso-C17) + phosphate  (cytosol)
   Genes: Bacteroides_intestinalis_KLE1704__.RAST.CDS.896

40. isoheptadecanoyl-CDPdiacylglycerol-serine O-phosphatidyltransferase, EC 2.7.8.8
   CDP-1,2-diisoheptadecanoylglycerol (15-methyl-hexadecanoyl, iso-C17) + L-serine => CMP + H+ + Phosphatidylserine (15-methyl-hexadecanoyl, iso-C17)  (cytosol)
   Genes: Bacteroides_intestinalis_KLE1704__.RAST.CDS.1244

41. isoheptadecanoyl-phosphatidylserine decarboxylase, EC 4.1.1.65
   H+ + Phosphatidylserine (15-methyl-hexadecanoyl, iso-C17) => CO2 + Phosphatidylethanolamine (15-methyl-hexadecanoyl, iso-C17)  (cytosol)
   Genes: Bacteroides_intestinalis_KLE1704__.RAST.CDS.1243

42. glycerol-3-phosphate cytidylyltransferase, EC 2.7.7.39
   CTP + Glycerol 3-phosphate + H+ => CDPglycerol + Diphosphate  (cytosol)
   Genes: Bacteroides_intestinalis_KLE1704__.RAST.CDS.4714

43. Glycerol-3-Phosphate Dehydrogenase (NAD), EC 1.1.1.94
   Glycerol 3-phosphate + NAD+ <=> Dihydroxyacetone phosphate + H+ + NADH  (cytosol)
   Genes: Bacteroides_intestinalis_KLE1704__.RAST.CDS.5091

44. Alkaline Phosphatase, EC 3.1.3.1
   Dihydroxyacetone phosphate + H2O => glycerone + phosphate  (cytosol)
   Genes: Bacteroides_intestinalis_KLE1704__.RAST.CDS.4052 or Bacteroides_intestinalis_KLE1704__.RAST.CDS.727 or Bacteroides_intestinalis_KLE1704__.RAST.CDS.4495 or Bacteroides_intestinalis_KLE1704__.RAST.CDS.4460

45. dihydroxyacetone kinase, EC 2.7.1.29
   ATP + glycerone => ADP + Dihydroxyacetone phosphate + H+  (cytosol)
   Genes: Bacteroides_intestinalis_KLE1704__.RAST.CDS.239 or Bacteroides_intestinalis_KLE1704__.RAST.CDS.238

46. glycerol-3-phosphate dehydrogenase (NADP), EC 1.1.1.94
   Glycerol 3-phosphate + NADP+ => Dihydroxyacetone phosphate + H+ + NADPH  (cytosol)
   Genes: Bacteroides_intestinalis_KLE1704__.RAST.CDS.5091

47. Phosphatidylglycerol synthase (n-C12:0), EC 2.7.8.5
   CDP-1,2-didodecanoylglycerol + Glycerol 3-phosphate => CMP + H+ + Phosphatidylglycerophosphate (didodecanoyl, n-C12:0)  (cytosol)
   Genes: Bacteroides_intestinalis_KLE1704__.RAST.CDS.894

48. phosphatidylglycerol phosphate phosphatase (n-C14:0), EC 3.1.3.27
   H2O + Phosphatidylglycerophosphate (didodecanoyl, n-C12:0) => Phosphatidylglycerol (didodecanoyl, n-C12:0) + phosphate  (cytosol)
   Genes: Bacteroides_intestinalis_KLE1704__.RAST.CDS.896

49. Phosphatidylglycerol synthase (n-C14:1), EC 2.7.8.5
   CDP-1,2-ditetradec-7-enoylglycerol + Glycerol 3-phosphate => CMP + H+ + Phosphatidylglycerophosphate (ditetradec-7-enoyl, n-C14:1)  (cytosol)
   Genes: Bacteroides_intestinalis_KLE1704__.RAST.CDS.894

50. phosphatidylglycerol phosphate phosphatase (n-C14:1), EC 3.1.3.27
   H2O + Phosphatidylglycerophosphate (ditetradec-7-enoyl, n-C14:1) => Phosphatidylglycerol (ditetradec-7-enoyl, n-C14:1) + phosphate  (cytosol)
   Genes: Bacteroides_intestinalis_KLE1704__.RAST.CDS.896

51. Phosphatidylglycerol synthase (n-C16:0), EC 2.7.8.5
   CDP-1,2-dihexadecanoylglycerol + Glycerol 3-phosphate => CMP + H+ + Phosphatidylglycerophosphate (dihexadecanoyl, n-C16:0)  (cytosol)
   Genes: Bacteroides_intestinalis_KLE1704__.RAST.CDS.894

52. phosphatidylglycerol phosphate phosphatase (n-C16:0), EC 3.1.3.27
   H2O + Phosphatidylglycerophosphate (dihexadecanoyl, n-C16:0) => Phosphatidylglycerol (dihexadecanoyl, n-C16:0) + phosphate  (cytosol)
   Genes: Bacteroides_intestinalis_KLE1704__.RAST.CDS.896

53. Phosphatidylglycerol synthase (n-C16:1), EC 2.7.8.5
   CDP-1,2-dihexadec-9-enoylglycerol + Glycerol 3-phosphate => CMP + H+ + Phosphatidylglycerophosphate (dihexadec-9-enoyl, n-C16:1)  (cytosol)
   Genes: Bacteroides_intestinalis_KLE1704__.RAST.CDS.894

54. phosphatidylglycerol phosphate phosphatase (n-C16:1), EC 3.1.3.27
   H2O + Phosphatidylglycerophosphate (dihexadec-9-enoyl, n-C16:1) => Phosphatidylglycerol (dihexadec-9-enoyl, n-C16:1) + phosphate  (cytosol)
   Genes: Bacteroides_intestinalis_KLE1704__.RAST.CDS.896

55. Phosphatidylglycerol synthase (n-C18:0), EC 2.7.8.5
   CDP-1,2-dioctadecanoylglycerol + Glycerol 3-phosphate => CMP + H+ + Phosphatidylglycerophosphate (dioctadecanoyl, n-C18:0)  (cytosol)
   Genes: Bacteroides_intestinalis_KLE1704__.RAST.CDS.894

56. phosphatidylglycerol phosphate phosphatase (n-C18:0), EC 3.1.3.27
   H2O + Phosphatidylglycerophosphate (dioctadecanoyl, n-C18:0) => Phosphatidylglycerol (dioctadecanoyl, n-C18:0) + phosphate  (cytosol)
   Genes: Bacteroides_intestinalis_KLE1704__.RAST.CDS.896

57. Phosphatidylglycerol synthase (n-C18:1), EC 2.7.8.5
   CDP-1,2-dioctadec-11-enoylglycerol + Glycerol 3-phosphate => CMP + H+ + Phosphatidylglycerophosphate (dioctadec-11-enoyl, n-C18:1)  (cytosol)
   Genes: Bacteroides_intestinalis_KLE1704__.RAST.CDS.894

58. phosphatidylglycerol phosphate phosphatase (n-C18:1), EC 3.1.3.27
   H2O + Phosphatidylglycerophosphate (dioctadec-11-enoyl, n-C18:1) => Phosphatidylglycerol (dioctadec-11-enoyl, n-C18:1) + phosphate  (cytosol)
   Genes: Bacteroides_intestinalis_KLE1704__.RAST.CDS.896

59. anteisopentadecanoyl-CDPdiacylglycerolsn-glycerol-3-phosphate 3-phosphatidyltransferase, EC 2.7.8.5
   CDP-1,2-dianteisopentadecanoylglycerol (12-methyl-tetradecanoyl, anteiso-C15) + Glycerol 3-phosphate => CMP + H+ + Phosphatidylglycerophosphate (12-methyl-tetradecanoyl, anteiso-C15)  (cytosol)
   Genes: Bacteroides_intestinalis_KLE1704__.RAST.CDS.894

60. anteisopentadecanoyl-Phosphatidylglycerophosphate phosphohydrolase, EC 3.1.3.27
   H2O + Phosphatidylglycerophosphate (12-methyl-tetradecanoyl, anteiso-C15) => Phosphatidylglycerol (12-methyl-tetradecanoyl, anteiso-C15) + phosphate  (cytosol)
   Genes: Bacteroides_intestinalis_KLE1704__.RAST.CDS.896

61. isotetradecanoyl-CDPdiacylglycerolsn-glycerol-3-phosphate 3-phosphatidyltransferase, EC 2.7.8.5
   CDP-1,2-diisotetradecanoylglycerol (12-methyl-tridecanoyl, iso-C14) + Glycerol 3-phosphate => CMP + H+ + Phosphatidylglycerophosphate (12-methyltridecanoyl, iso-C14)  (cytosol)
   Genes: Bacteroides_intestinalis_KLE1704__.RAST.CDS.894

62. isotetradecanoyl-Phosphatidylglycerophosphate phosphohydrolase, EC 3.1.3.27
   H2O + Phosphatidylglycerophosphate (12-methyltridecanoyl, iso-C14) => Phosphatidylglycerol (12-methyltridecanoyl, iso-C14) + phosphate  (cytosol)
   Genes: Bacteroides_intestinalis_KLE1704__.RAST.CDS.896

63. isopentadecanoyl-CDPdiacylglycerolsn-glycerol-3-phosphate 3-phosphatidyltransferase, EC 2.7.8.5
   CDP-1,2-diisopentadecanoylglycerol (13-methyl-tetradecanoyl, iso-C15) + Glycerol 3-phosphate => CMP + H+ + Phosphatidylglycerophosphate (13-methyltetradecanoyl, iso-C15)  (cytosol)
   Genes: Bacteroides_intestinalis_KLE1704__.RAST.CDS.894

64. isopentadecanoyl-Phosphatidylglycerophosphate phosphohydrolase, EC 3.1.3.27
   H2O + Phosphatidylglycerophosphate (13-methyltetradecanoyl, iso-C15) => Phosphatidylglycerol (13-methyltetradecanoyl, iso-C15) + phosphate  (cytosol)
   Genes: Bacteroides_intestinalis_KLE1704__.RAST.CDS.896

65. isohexadecanoyl-CDPdiacylglycerolsn-glycerol-3-phosphate 3-phosphatidyltransferase, EC 2.7.8.5
   CDP-1,2-diisohexadecanoylglycerol (14-methyl-pentadecanoyl, iso-C16) + Glycerol 3-phosphate => CMP + H+ + Phosphatidylglycerophosphate (14-methylpentadecanoyl, iso-C16)  (cytosol)
   Genes: Bacteroides_intestinalis_KLE1704__.RAST.CDS.894

66. isohexadecanoyl-Phosphatidylglycerophosphate phosphohydrolase, EC 3.1.3.27
   H2O + Phosphatidylglycerophosphate (14-methylpentadecanoyl, iso-C16) => Phosphatidylglycerol (14-methylpentadecanoyl, iso-C16) + phosphate  (cytosol)
   Genes: Bacteroides_intestinalis_KLE1704__.RAST.CDS.896

67. Phosphatidylserine syntase (n-C14:0), EC 2.7.8.8
   CDP-1,2-ditetradecanoylglycerol + L-serine => CMP + H+ + phosphatidylserine (ditetradecanoyl, n-C14:0)  (cytosol)
   Genes: Bacteroides_intestinalis_KLE1704__.RAST.CDS.1244

68. Phosphatidylserine decarboxylase (n-C14:0), EC 4.1.1.65
   H+ + phosphatidylserine (ditetradecanoyl, n-C14:0) => CO2 + phosphatidylethanolamine (ditetradecanoyl, n-C14:0)  (cytosol)
   Genes: Bacteroides_intestinalis_KLE1704__.RAST.CDS.1243

69. stearoyl-1-acylglycerol-3-phosphate O-acyltransferase, EC 2.3.1.51
   1-octadecanoyl-sn-glycerol 3-phosphate + Stearoyl-CoA (n-C18:0CoA) => CoA + 1,2-dioctadecanoyl-sn-glycerol 3-phosphate  (cytosol)
   Genes: Bacteroides_intestinalis_KLE1704__.RAST.CDS.866

70. CDP-diacylglycerol synthetase (n-C18:0), EC 2.7.7.41
   CTP + H+ + 1,2-dioctadecanoyl-sn-glycerol 3-phosphate => CDP-1,2-dioctadecanoylglycerol + Diphosphate  (cytosol)
   Genes: Bacteroides_intestinalis_KLE1704__.RAST.CDS.2564

71. Phosphatidylserine syntase (n-C18:0), EC 2.7.8.8
   CDP-1,2-dioctadecanoylglycerol + L-serine => CMP + H+ + phosphatidylserine (dioctadecanoyl, n-C18:0)  (cytosol)
   Genes: Bacteroides_intestinalis_KLE1704__.RAST.CDS.1244

72. Phosphatidylserine decarboxylase (n-C18:0), EC 4.1.1.65
   H+ + phosphatidylserine (dioctadecanoyl, n-C18:0) => CO2 + phosphatidylethanolamine (dioctadecanoyl, n-C18:0)  (cytosol)
   Genes: Bacteroides_intestinalis_KLE1704__.RAST.CDS.1243

73. palmitoyl-1-acylglycerol-3-phosphate O-acyltransferase, EC 2.3.1.51
   1-hexadecanoyl-sn-glycerol 3-phosphate + Palmitoyl-CoA (n-C16:0CoA) => CoA + 1,2-dihexadecanoyl-sn-glycerol 3-phosphate  (cytosol)
   Genes: Bacteroides_intestinalis_KLE1704__.RAST.CDS.866

74. CDP-diacylglycerol synthetase (n-C16:0), EC 2.7.7.41
   CTP + H+ + 1,2-dihexadecanoyl-sn-glycerol 3-phosphate => CDP-1,2-dihexadecanoylglycerol + Diphosphate  (cytosol)
   Genes: Bacteroides_intestinalis_KLE1704__.RAST.CDS.2564

75. Phosphatidylserine syntase (n-C16:0), EC 2.7.8.8
   CDP-1,2-dihexadecanoylglycerol + L-serine => CMP + H+ + phosphatidylserine (dihexadecanoyl, n-C16:0)  (cytosol)
   Genes: Bacteroides_intestinalis_KLE1704__.RAST.CDS.1244

76. Phosphatidylserine decarboxylase (n-C16:0), EC 4.1.1.65
   H+ + phosphatidylserine (dihexadecanoyl, n-C16:0) => CO2 + phosphatidylethanolamine (dihexadecanoyl, n-C16:0)  (cytosol)
   Genes: Bacteroides_intestinalis_KLE1704__.RAST.CDS.1243

77. isotetradecanoyl-1-acylglycerol-3-phosphate O-acyltransferase, EC 2.3.1.51
   1-isotetradecanoyl-sn-glycerol 3-phosphate (12-methyl-tridecanoyl, iso-C14) + fa1coa,Iso-C14:0 CoA Isotetradecanoyl-CoA => CoA + H+ + 1,2-diisotetradecanoyl-sn-glycerol 3-phosphate (12-methyl-tridecanoyl, iso-C14)  (cytosol)
   Genes: Bacteroides_intestinalis_KLE1704__.RAST.CDS.866

78. isotetradecanoyl-phosphatidate cytidylyltransferase, EC 2.7.7.41
   CTP + H+ + 1,2-diisotetradecanoyl-sn-glycerol 3-phosphate (12-methyl-tridecanoyl, iso-C14) => CDP-1,2-diisotetradecanoylglycerol (12-methyl-tridecanoyl, iso-C14) + Diphosphate  (cytosol)
   Genes: Bacteroides_intestinalis_KLE1704__.RAST.CDS.2564

79. isotetradecanoyl-CDPdiacylglycerol-serine O-phosphatidyltransferase, EC 2.7.8.8
   CDP-1,2-diisotetradecanoylglycerol (12-methyl-tridecanoyl, iso-C14) + L-serine => CMP + H+ + Phosphatidylserine (12-methyl-tridecanoyl, iso-C14)  (cytosol)
   Genes: Bacteroides_intestinalis_KLE1704__.RAST.CDS.1244

80. isotetradecanoyl-phosphatidylserine decarboxylase, EC 4.1.1.65
   H+ + Phosphatidylserine (12-methyl-tridecanoyl, iso-C14) => CO2 + Phosphatidylethanolamine (12-methyl-tridecanoyl, iso-C14)  (cytosol)
   Genes: Bacteroides_intestinalis_KLE1704__.RAST.CDS.1243

81. isopentadecanoyl-1-acylglycerol-3-phosphate O-acyltransferase, EC 2.3.1.51
   1-isopentadecanoyl-sn-glycerol 3-phosphate (13-methyl-tetradecanoyl, iso-C15) + fa3coa,Iso-C15:0 CoA Isopentadecanoyl-CoA => CoA + H+ + 1,2-diisopentadecanoyl-sn-glycerol 3-phosphate (13-methyl-tetradecanoyl, iso-C15)  (cytosol)
   Genes: Bacteroides_intestinalis_KLE1704__.RAST.CDS.866

82. isopentadecanoyl-phosphatidate cytidylyltransferase, EC 2.7.7.41
   CTP + H+ + 1,2-diisopentadecanoyl-sn-glycerol 3-phosphate (13-methyl-tetradecanoyl, iso-C15) => CDP-1,2-diisopentadecanoylglycerol (13-methyl-tetradecanoyl, iso-C15) + Diphosphate  (cytosol)
   Genes: Bacteroides_intestinalis_KLE1704__.RAST.CDS.2564

83. isopentadecanoyl-CDPdiacylglycerol-serine O-phosphatidyltransferase, EC 2.7.8.8
   CDP-1,2-diisopentadecanoylglycerol (13-methyl-tetradecanoyl, iso-C15) + L-serine => CMP + H+ + Phosphatidylserine (13-methyl-tetradecanoyl, iso-C15)  (cytosol)
   Genes: Bacteroides_intestinalis_KLE1704__.RAST.CDS.1244

84. isopentadecanoyl-phosphatidylserine decarboxylase, EC 4.1.1.65
   H+ + Phosphatidylserine (13-methyl-tetradecanoyl, iso-C15) => CO2 + Phosphatidylethanolamine (13-methyl-tetradecanoyl, iso-C15)  (cytosol)
   Genes: Bacteroides_intestinalis_KLE1704__.RAST.CDS.1243

85. isohexadecanoyl-1-acylglycerol-3-phosphate O-acyltransferase, EC 2.3.1.51
   1-isohexadecanoyl-sn-glycerol 3-phosphate (14-methyl-pentadecanoyl, iso-C16) + fa6coa,Iso-C16:0 CoA Isohexadecanoyl-CoA => CoA + H+ + 1,2-diisohexadecanoyl-sn-glycerol 3-phosphate (14-methyl-pentadecanoyl, iso-C16)  (cytosol)
   Genes: Bacteroides_intestinalis_KLE1704__.RAST.CDS.866

86. isohexadecanoyl-phosphatidate cytidylyltransferase, EC 2.7.7.41
   CTP + H+ + 1,2-diisohexadecanoyl-sn-glycerol 3-phosphate (14-methyl-pentadecanoyl, iso-C16) => CDP-1,2-diisohexadecanoylglycerol (14-methyl-pentadecanoyl, iso-C16) + Diphosphate  (cytosol)
   Genes: Bacteroides_intestinalis_KLE1704__.RAST.CDS.2564

87. isohexadecanoyl-CDPdiacylglycerol-serine O-phosphatidyltransferase, EC 2.7.8.8
   CDP-1,2-diisohexadecanoylglycerol (14-methyl-pentadecanoyl, iso-C16) + L-serine => CMP + H+ + Phosphatidylserine (14-methyl-pentadecanoyl, iso-C16)  (cytosol)
   Genes: Bacteroides_intestinalis_KLE1704__.RAST.CDS.1244

88. isohexadecanoyl-phosphatidylserine decarboxylase, EC 4.1.1.65
   H+ + Phosphatidylserine (14-methyl-pentadecanoyl, iso-C16) => CO2 + Phosphatidylethanolamine (14-methyl-pentadecanoyl, iso-C16)  (cytosol)
   Genes: Bacteroides_intestinalis_KLE1704__.RAST.CDS.1243

89. anteisopentadecanoyl-1-acylglycerol-3-phosphate O-acyltransferase, EC 2.3.1.51
   1-anteisopentadecanoyl-sn-glycerol 3-phosphate (12-methyl-tetradecanoyl, anteiso-C15) + fa4coa,Anteiso-C15:0 CoA Anteisopentadecanoyl-CoA => CoA + H+ + 1,2-dianteisopentadecanoyl-sn-glycerol 3-phosphate (12-methyl-tetradecanoyl, anteiso-C15)  (cytosol)
   Genes: Bacteroides_intestinalis_KLE1704__.RAST.CDS.866

90. anteisopentadecanoyl-phosphatidate cytidylyltransferase, EC 2.7.7.41
   CTP + H+ + 1,2-dianteisopentadecanoyl-sn-glycerol 3-phosphate (12-methyl-tetradecanoyl, anteiso-C15) => CDP-1,2-dianteisopentadecanoylglycerol (12-methyl-tetradecanoyl, anteiso-C15) + Diphosphate  (cytosol)
   Genes: Bacteroides_intestinalis_KLE1704__.RAST.CDS.2564

91. anteisopentadecanoyl-CDPdiacylglycerol-serine O-phosphatidyltransferase, EC 2.7.8.8
   CDP-1,2-dianteisopentadecanoylglycerol (12-methyl-tetradecanoyl, anteiso-C15) + L-serine => CMP + H+ + Phosphatidylserine (12-methyl-tetradecanoyl, anteiso-C15)  (cytosol)
   Genes: Bacteroides_intestinalis_KLE1704__.RAST.CDS.1244

92. anteisopentadecanoyl-phosphatidylserine decarboxylase, EC 4.1.1.65
   H+ + Phosphatidylserine (12-methyl-tetradecanoyl, anteiso-C15) => CO2 + Phosphatidylethanolamine (12-methyl-tetradecanoyl, anteiso-C15)  (cytosol)
   Genes: Bacteroides_intestinalis_KLE1704__.RAST.CDS.1243

93. CDP-diacylglycerol synthetase (n-C12:0), EC 2.7.7.41
   CTP + H+ + 1,2-didodecanoyl-sn-glycerol 3-phosphate => CDP-1,2-didodecanoylglycerol + Diphosphate  (cytosol)
   Genes: Bacteroides_intestinalis_KLE1704__.RAST.CDS.2564

94. Phosphatidylserine syntase (n-C12:0), EC 2.7.8.8
   CDP-1,2-didodecanoylglycerol + L-serine => CMP + H+ + phosphatidylserine (didodecanoyl, n-C12:0)  (cytosol)
   Genes: Bacteroides_intestinalis_KLE1704__.RAST.CDS.1244

95. Phosphatidylserine decarboxylase (n-C12:0), EC 4.1.1.65
   H+ + phosphatidylserine (didodecanoyl, n-C12:0) => CO2 + phosphatidylethanolamine (didodecanoyl, n-C12:0)  (cytosol)
   Genes: Bacteroides_intestinalis_KLE1704__.RAST.CDS.1243

96. 1-tetradecanoyl-sn-glycerol 3-phosphate O-acyltransferase (n-C14:0), EC 2.3.1.51
   1-tetradecanoyl-sn-glycerol 3-phosphate + Myristoyl-ACP (n-C14:0ACP) => acyl carrier protein + 1,2-ditetradecanoyl-sn-glycerol 3-phosphate  (cytosol)
   Genes: Bacteroides_intestinalis_KLE1704__.RAST.CDS.866

97. 1-tetradec-7-enoyl-sn-glycerol 3-phosphate O-acyltransferase (n-C14:1), EC 2.3.1.51
   1-tetradec-7-enoyl-sn-glycerol 3-phosphate + cis-tetradec-7-enoyl-[acyl-carrier protein] (n-C14:1) => acyl carrier protein + 1,2-ditetradec-7-enoyl-sn-glycerol 3-phosphate  (cytosol)
   Genes: Bacteroides_intestinalis_KLE1704__.RAST.CDS.866

98. CDP-diacylglycerol synthetase (n-C14:1), EC 2.7.7.41
   CTP + H+ + 1,2-ditetradec-7-enoyl-sn-glycerol 3-phosphate => CDP-1,2-ditetradec-7-enoylglycerol + Diphosphate  (cytosol)
   Genes: Bacteroides_intestinalis_KLE1704__.RAST.CDS.2564

99. Phosphatidylserine syntase (n-C14:1), EC 2.7.8.8
   CDP-1,2-ditetradec-7-enoylglycerol + L-serine => CMP + H+ + phosphatidylserine (ditetradec-7-enoyl, n-C14:1)  (cytosol)
   Genes: Bacteroides_intestinalis_KLE1704__.RAST.CDS.1244

100. Phosphatidylserine decarboxylase (n-C14:1), EC 4.1.1.65
   H+ + phosphatidylserine (ditetradec-7-enoyl, n-C14:1) => CO2 + phosphatidylethanolamine (ditetradec-7-enoyl, n-C14:1)  (cytosol)
   Genes: Bacteroides_intestinalis_KLE1704__.RAST.CDS.1243

101. 1-hexadecanoyl-sn-glycerol 3-phosphate O-acyltransferase (n-C16:0), EC 2.3.1.51
   1-hexadecanoyl-sn-glycerol 3-phosphate + Palmitoyl-ACP (n-C16:0ACP) => acyl carrier protein + 1,2-dihexadecanoyl-sn-glycerol 3-phosphate  (cytosol)
   Genes: Bacteroides_intestinalis_KLE1704__.RAST.CDS.866

102. 1-hexadec-7-enoyl-sn-glycerol 3-phosphate O-acyltransferase (n-C16:1), EC 2.3.1.51
   1-hexadec-9-enoyl-sn-glycerol 3-phosphate + cis-hexadec-9-enoyl-[acyl-carrier protein] (n-C16:1) => acyl carrier protein + 1,2-dihexadec-9-enoyl-sn-glycerol 3-phosphate  (cytosol)
   Genes: Bacteroides_intestinalis_KLE1704__.RAST.CDS.866

103. CDP-diacylglycerol synthetase (n-C16:1), EC 2.7.7.41
   CTP + H+ + 1,2-dihexadec-9-enoyl-sn-glycerol 3-phosphate => CDP-1,2-dihexadec-9-enoylglycerol + Diphosphate  (cytosol)
   Genes: Bacteroides_intestinalis_KLE1704__.RAST.CDS.2564

104. Phosphatidylserine syntase (n-C16:1), EC 2.7.8.8
   CDP-1,2-dihexadec-9-enoylglycerol + L-serine => CMP + H+ + phosphatidylserine (dihexadec-9-enoyl, n-C16:1)  (cytosol)
   Genes: Bacteroides_intestinalis_KLE1704__.RAST.CDS.1244

105. Phosphatidylserine decarboxylase (n-C16:1), EC 4.1.1.65
   H+ + phosphatidylserine (dihexadec-9-enoyl, n-C16:1) => CO2 + phosphatidylethanolamine (dihexadec-9enoyl, n-C16:1)  (cytosol)
   Genes: Bacteroides_intestinalis_KLE1704__.RAST.CDS.1243

106. 1-octadecanoyl-sn-glycerol 3-phosphate O-acyltransferase (n-C18:0), EC 2.3.1.51
   1-octadecanoyl-sn-glycerol 3-phosphate + Octadecanoyl-ACP (n-C18:0ACP) => acyl carrier protein + 1,2-dioctadecanoyl-sn-glycerol 3-phosphate  (cytosol)
   Genes: Bacteroides_intestinalis_KLE1704__.RAST.CDS.866

107. 1-octadec-7-enoyl-sn-glycerol 3-phosphate O-acyltransferase (n-C18:1), EC 2.3.1.51
   1-octadec-11-enoyl-sn-glycerol 3-phosphate + cis-octadec-11-enoyl-[acyl-carrier protein] (n-C18:1) => acyl carrier protein + 1,2-dioctadec-11-enoyl-sn-glycerol 3-phosphate  (cytosol)
   Genes: Bacteroides_intestinalis_KLE1704__.RAST.CDS.866

108. CDP-diacylglycerol synthetase (n-C18:1), EC 2.7.7.41
   CTP + H+ + 1,2-dioctadec-11-enoyl-sn-glycerol 3-phosphate => CDP-1,2-dioctadec-11-enoylglycerol + Diphosphate  (cytosol)
   Genes: Bacteroides_intestinalis_KLE1704__.RAST.CDS.2564

109. Phosphatidylserine syntase (n-C18:1), EC 2.7.8.8
   CDP-1,2-dioctadec-11-enoylglycerol + L-serine => CMP + H+ + phosphatidylserine (dioctadec-11-enoyl, n-C18:1)  (cytosol)
   Genes: Bacteroides_intestinalis_KLE1704__.RAST.CDS.1244

110. Phosphatidylserine decarboxylase (n-C18:1), EC 4.1.1.65
   H+ + phosphatidylserine (dioctadec-11-enoyl, n-C18:1) => CO2 + phosphatidylethanolamine (dioctadec-11-enoyl, n-C18:1)  (cytosol)
   Genes: Bacteroides_intestinalis_KLE1704__.RAST.CDS.1243

111. diacylglycerol kinase (n-C12:0), EC 2.7.1.107
   1,2-Diacyl-sn-glycerol (didodecanoyl, n-C12:0) + ATP => ADP + H+ + 1,2-didodecanoyl-sn-glycerol 3-phosphate  (cytosol)
   Genes: Bacteroides_intestinalis_KLE1704__.RAST.CDS.3327

112. diacylglycerol kinase (n-C14:0), EC 2.7.1.107
   1,2-Diacyl-sn-glycerol (ditetradecanoyl, n-C14:0) + ATP => ADP + H+ + 1,2-ditetradecanoyl-sn-glycerol 3-phosphate  (cytosol)
   Genes: Bacteroides_intestinalis_KLE1704__.RAST.CDS.3327

113. diacylglycerol kinase (n-C14:1), EC 2.7.1.107
   1,2-Diacyl-sn-glycerol (ditetradec-7-enoyl, n-C14:1) + ATP => ADP + H+ + 1,2-ditetradec-7-enoyl-sn-glycerol 3-phosphate  (cytosol)
   Genes: Bacteroides_intestinalis_KLE1704__.RAST.CDS.3327

114. diacylglycerol kinase (n-C16:0), EC 2.7.1.107
   1,2-Diacyl-sn-glycerol (dihexadecanoyl, n-C16:0) + ATP => ADP + H+ + 1,2-dihexadecanoyl-sn-glycerol 3-phosphate  (cytosol)
   Genes: Bacteroides_intestinalis_KLE1704__.RAST.CDS.3327

115. diacylglycerol kinase (n-C16:1), EC 2.7.1.107
   1,2-Diacyl-sn-glycerol (dihexadec-9-enoyl, n-C16:1) + ATP => ADP + H+ + 1,2-dihexadec-9-enoyl-sn-glycerol 3-phosphate  (cytosol)
   Genes: Bacteroides_intestinalis_KLE1704__.RAST.CDS.3327

116. diacylglycerol kinase (n-C18:0), EC 2.7.1.107
   1,2-Diacyl-sn-glycerol (dioctadecanoyl, n-C18:0) + ATP => ADP + H+ + 1,2-dioctadecanoyl-sn-glycerol 3-phosphate  (cytosol)
   Genes: Bacteroides_intestinalis_KLE1704__.RAST.CDS.3327

117. diacylglycerol kinase (n-C18:1), EC 2.7.1.107
   1,2-Diacyl-sn-glycerol (dioctadec-11-enoyl, n-C18:1) + ATP => ADP + H+ + 1,2-dioctadec-11-enoyl-sn-glycerol 3-phosphate  (cytosol)
   Genes: Bacteroides_intestinalis_KLE1704__.RAST.CDS.3327

118. Glycerophosphodiester Phosphodiesterase (Glycerophosphocholine), EC 3.1.4.2, 3.1.4.46
   sn-Glycero-3-phosphocholine + H2O => Choline + Glycerol 3-phosphate + H+  (cytosol)
   Genes: Bacteroides_intestinalis_KLE1704__.RAST.CDS.933 or Bacteroides_intestinalis_KLE1704__.RAST.CDS.1906 or Bacteroides_intestinalis_KLE1704__.RAST.CDS.1908 or Bacteroides_intestinalis_KLE1704__.RAST.CDS.2905 or Bacteroides_intestinalis_KLE1704__.RAST.CDS.3965

119. Glycerophosphodiester phosphodiesterase (Glycerophosphoethanolamine), EC 3.1.4.46
   sn-Glycero-3-phosphoethanolamine + H2O => Ethanolamine + Glycerol 3-phosphate + H+  (cytosol)
   Genes: Bacteroides_intestinalis_KLE1704__.RAST.CDS.2905 or Bacteroides_intestinalis_KLE1704__.RAST.CDS.3965 or Bacteroides_intestinalis_KLE1704__.RAST.CDS.933 or Bacteroides_intestinalis_KLE1704__.RAST.CDS.1906 or Bacteroides_intestinalis_KLE1704__.RAST.CDS.1908

120. Glycerophosphodiester phosphodiesterase (Glycerophosphoglycerol), EC 3.1.4.46
   Glycerophosphoglycerol + H2O => Glycerol 3-phosphate + Glycerol + H+  (cytosol)
   Genes: Bacteroides_intestinalis_KLE1704__.RAST.CDS.1906 or Bacteroides_intestinalis_KLE1704__.RAST.CDS.1908 or Bacteroides_intestinalis_KLE1704__.RAST.CDS.933 or Bacteroides_intestinalis_KLE1704__.RAST.CDS.3965 or Bacteroides_intestinalis_KLE1704__.RAST.CDS.2905

121. anteisoheptadecanoyl-Diacylglycerol kinase, EC 2.7.1.107
   1,2-Dianteisoheptadecanoyl-sn-glycerol + ATP => ADP + H+ + 1,2-dianteisoheptadecanoyl-sn-glycerol 3-phosphate (14-methyl-hexadecanoyl, anteiso-C17)  (cytosol)
   Genes: Bacteroides_intestinalis_KLE1704__.RAST.CDS.3327

122. anteisopentadecanoyl-Diacylglycerol kinase, EC 2.7.1.107
   1,2-Dianteisopentadecanoyl-sn-glycerol + ATP => ADP + H+ + 1,2-dianteisopentadecanoyl-sn-glycerol 3-phosphate (12-methyl-tetradecanoyl, anteiso-C15)  (cytosol)
   Genes: Bacteroides_intestinalis_KLE1704__.RAST.CDS.3327

123. isoheptadecanoyl-Diacylglycerol kinase, EC 2.7.1.107
   1,2-Diisoheptadecanoyl-sn-glycerol + ATP => ADP + H+ + 1,2-diisoheptadecanoyl-sn-glycerol 3-phosphate (15-methyl-hexadecanoyl, iso-C17)  (cytosol)
   Genes: Bacteroides_intestinalis_KLE1704__.RAST.CDS.3327

124. isohexadecanoyl-Diacylglycerol kinase, EC 2.7.1.107
   1,2-Diisohexadecanoyl-sn-glycerol + ATP => ADP + H+ + 1,2-diisohexadecanoyl-sn-glycerol 3-phosphate (14-methyl-pentadecanoyl, iso-C16)  (cytosol)
   Genes: Bacteroides_intestinalis_KLE1704__.RAST.CDS.3327

125. isopentadecanoyl-Diacylglycerol kinase, EC 2.7.1.107
   1,2-Diisopentadecanoyl-sn-glycerol + ATP => ADP + H+ + 1,2-diisopentadecanoyl-sn-glycerol 3-phosphate (13-methyl-tetradecanoyl, iso-C15)  (cytosol)
   Genes: Bacteroides_intestinalis_KLE1704__.RAST.CDS.3327

126. isotetradecanoyl-Diacylglycerol kinase, EC 2.7.1.107
   1,2-Diisotetradecanoyl-sn-glycerol + ATP => ADP + H+ + 1,2-diisotetradecanoyl-sn-glycerol 3-phosphate (12-methyl-tridecanoyl, iso-C14)  (cytosol)
   Genes: Bacteroides_intestinalis_KLE1704__.RAST.CDS.3327